Glycerophospholipid metabolism in Escherichia coli 1 2264 (part 1 of 2)
Subsystem of AGORA2 Escherichia coli 1 2264, a genome-scale metabolic model of Escherichia coli 1 2264, version 2.01. It holds 204 reactions and 75 genes.

1. CDPcholine:1-alkenyl-2-acylglycerol cholinephosphotransferase
   1-Alkenyl-2-acylglycerol + CDPcholine <=> Choline plasmalogen + CMP + H+  (cytosol)
   Genes: WP_001297350.1

2. Acetyl-CoA:1-alkyl-sn-glycero-3-phosphate 2-O-acetyltransferase
   1-alkyl-sn-glycerol 3-phosphate(1-) + Acetyl-CoA + H+ <=> 2-Acetyl-1-alkyl-sn-glycero-3-phosphate + CoA  (cytosol)
   Genes: WP_000989414.1 or EC12264_RS10990

3. 14-methyl-hexa-decanoyl-ACP[acyl-carrier-protein] transferase, EC 2.3.1.180
   14-methyl-hexa-decanoyl-ACP + CoA <=> acyl carrier protein + fa12coa,Anteiso-C17:0 CoA Anteisoheptadecanoyl-CoA  (cytosol)
   Genes: EC12264_RS05645
   MetaNetX MNXR53361

4. 2-methylbutanoyl-CoA[acyl-carrier-protein] transferase, EC 2.3.1.180
   2-methylbutanoyl-CoA(4-) + acyl carrier protein <=> 2-methylbutanoyl-ACP,2-methylbutyryl-ACP + CoA  (cytosol)
   Genes: EC12264_RS05645
   MetaNetX MNXR53357

5. 12-methyl-tetra-decanoyl-ACP[acyl-carrier-protein] transferase, EC 2.3.1.180
   12-methyl-tetra-decanoyl-ACP + CoA <=> acyl carrier protein + fa4coa,Anteiso-C15:0 CoA Anteisopentadecanoyl-CoA  (cytosol)
   Genes: EC12264_RS05645
   MetaNetX MNXR53360

6. 2-methylpropionyl-CoA[acyl-carrier-protein] transferase, EC 2.3.1.180
   acyl carrier protein + isobutyryl-CoA(4-) <=> 2-methylpropionyl-ACP,isobutyryl-ACP + CoA  (cytosol)
   Genes: EC12264_RS05645
   MetaNetX MNXR53359

7. 14-methyl-pentadecanoyl-ACP[acyl-carrier-protein] transferase, EC 2.3.1.180
   14-methyl-pentadecanoyl-ACP + CoA <=> acyl carrier protein + fa6coa,Iso-C16:0 CoA Isohexadecanoyl-CoA  (cytosol)
   Genes: EC12264_RS05645
   MetaNetX MNXR53365

8. 15-methyl-hexa-decanoyl-ACP[acyl-carrier-protein] transferase, EC 2.3.1.180
   15-methyl-hexa-decanoyl-ACP + CoA <=> acyl carrier protein + fa11coa, Iso-C17:0 CoA Isoheptadecanoyl-CoA  (cytosol)
   Genes: EC12264_RS05645
   MetaNetX MNXR53363

9. 13-methyl-tetra-decanoyl-ACP[acyl-carrier-protein] transferase, EC 2.3.1.180
   13-methyl-tetra-decanoyl-ACP + CoA <=> acyl carrier protein + fa3coa,Iso-C15:0 CoA Isopentadecanoyl-CoA  (cytosol)
   Genes: EC12264_RS05645
   MetaNetX MNXR53362

10. 12-methyl-tridecanoyl-ACP[acyl-carrier-protein] transferase, EC 2.3.1.180
   12-methyl-tridecanoyl-ACP + CoA <=> acyl carrier protein + fa1coa,Iso-C14:0 CoA Isotetradecanoyl-CoA  (cytosol)
   Genes: EC12264_RS05645
   MetaNetX MNXR53364

11. 3-methylbutanoyl-CoA[acyl-carrier-protein] transferase, EC 2.3.1.180
   acyl carrier protein + Isovaleryl-CoA <=> 3-methylbutanoyl-ACP,isovaleryl-ACP + CoA  (cytosol)
   Genes: EC12264_RS05645
   MetaNetX MNXR53358

12. hexadecanoyl-ACP[acyl-carrier-protein] transferase, EC 2.3.1.180
   CoA + Palmitoyl-ACP (n-C16:0ACP) <=> acyl carrier protein + Palmitoyl-CoA (n-C16:0CoA)  (cytosol)
   Genes: EC12264_RS05645
   MetaNetX MNXR78083

13. stearyl-ACP[acyl-carrier-protein] transferase, EC 2.3.1.180
   CoA + Octadecanoyl-ACP (n-C18:0ACP) <=> acyl carrier protein + Stearoyl-CoA (n-C18:0CoA)  (cytosol)
   Genes: EC12264_RS05645
   MetaNetX MNXR53368

14. tetradecanoyl-ACP[acyl-carrier-protein] transferase, EC 2.3.1.180
   CoA + Myristoyl-ACP (n-C14:0ACP) <=> acyl carrier protein + Tetradecanoyl-CoA (n-C14:0CoA)  (cytosol)
   Genes: EC12264_RS05645
   MetaNetX MNXR53366

15. myristoyl-1-acylglycerol-3-phosphate O-acyltransferase, EC 2.3.1.51
   1-tetradecanoyl-sn-glycerol 3-phosphate + Tetradecanoyl-CoA (n-C14:0CoA) => CoA + 1,2-ditetradecanoyl-sn-glycerol 3-phosphate  (cytosol)
   Genes: EC12264_RS14070 or WP_000965712.1
   MetaNetX MNXR94333

16. CDP-diacylglycerol synthetase (n-C14:0), EC 2.7.7.41
   CTP + H+ + 1,2-ditetradecanoyl-sn-glycerol 3-phosphate => CDP-1,2-ditetradecanoylglycerol + Diphosphate  (cytosol)
   Genes: EC12264_RS01390 or EC12264_RS01995 or WP_000922446.1
   MetaNetX MNXR82152

17. CDP-Diacylglycerol pyrophostatase (n-C14:0), EC 3.6.1.26
   CDP-1,2-ditetradecanoylglycerol + H2O => CMP + 2 H+ + 1,2-ditetradecanoyl-sn-glycerol 3-phosphate  (cytosol)
   Genes: EC12264_RS09375 or WP_000708994.1
   MetaNetX MNXR81884

18. Phosphatidylglycerol synthase (n-C14:0), EC 2.7.8.5
   CDP-1,2-ditetradecanoylglycerol + Glycerol 3-phosphate => CMP + H+ + Phosphatidylglycerophosphate (ditetradecanoyl, n-C14:0)  (cytosol)
   Genes: WP_001160187.1 or EC12264_RS02000 or EC12264_RS06220
   MetaNetX MNXR69693

19. phosphatidylglycerol phosphate phosphatase (n-C14:0), EC 3.1.3.27
   H2O + Phosphatidylglycerophosphate (ditetradecanoyl, n-C14:0) => Phosphatidylglycerol (ditetradecanoyl, n-C14:0) + phosphate  (cytosol)
   Genes: (WP_000154049.1 or EC12264_RS21570) or (EC12264_RS02485 or WP_001256538.1)
   MetaNetX MNXR94243

20. myristoyl-cardiolipin synthase, EC 2.7.8.-
   2 Phosphatidylglycerol (ditetradecanoyl, n-C14:0) <=> cardiolipin (tetratetradecanoyl, n-C14:0) + Glycerol  (cytosol)
   Genes: EC12264_RS24925 or EC12264_RS23240
   MetaNetX MNXR94338

21. palmitoyl-cardiolipin synthase, EC 2.7.8.-
   2 Phosphatidylglycerol (dihexadecanoyl, n-C16:0) <=> cardiolipin (tetrahexadecanoyl, n-C16:0) + Glycerol  (cytosol)
   Genes: EC12264_RS23240 or EC12264_RS24925
   MetaNetX MNXR80553

22. stearoyl-cardiolipin synthase, EC 2.7.8.-
   2 Phosphatidylglycerol (dioctadecanoyl, n-C18:0) <=> cardiolipin (tetraoctadecanoyl, n-C18:0) + Glycerol  (cytosol)
   Genes: EC12264_RS23240 or EC12264_RS24925
   MetaNetX MNXR80555

23. anteisopentadecanoyl-cardiolipin synthase, EC 2.7.8.-
   2 Phosphatidylglycerol (12-methyl-tetradecanoyl, anteiso-C15) <=> cardiolipin (12-methyl-tetradecanoyl, anteiso-C15) + Glycerol  (cytosol)
   Genes: EC12264_RS24925 or EC12264_RS23240
   MetaNetX MNXR80560

24. anteisoheptadecanoyl-cardiolipin synthase, EC 2.7.8.-
   2 Phosphatidylglycerol (14-methyl-hexadecanoyl, anteiso-C17) <=> cardiolipin (14-methyl-hexadecanoyl, anteiso-C17) + Glycerol  (cytosol)
   Genes: EC12264_RS24925 or EC12264_RS23240
   MetaNetX MNXR80557

25. isotetradecanoyl-cardiolipin synthase, EC 2.7.8.-
   2 Phosphatidylglycerol (12-methyltridecanoyl, iso-C14) <=> cardiolipin (12-methyl-tridecanoyl, iso-C14) + Glycerol  (cytosol)
   Genes: EC12264_RS23240 or EC12264_RS24925
   MetaNetX MNXR80558

26. isopentadecanoyl-cardiolipin synthase, EC 2.7.8.-
   2 Phosphatidylglycerol (13-methyltetradecanoyl, iso-C15) <=> cardiolipin (13-methyl-tetradecanoyl, iso-C15) + Glycerol  (cytosol)
   Genes: EC12264_RS24925 or EC12264_RS23240
   MetaNetX MNXR80559

27. isohexadecanoyl-cardiolipin synthase, EC 2.7.8.-
   2 Phosphatidylglycerol (14-methylpentadecanoyl, iso-C16) <=> cardiolipin (14-methyl-pentadecanoyl, iso-C16) + Glycerol  (cytosol)
   Genes: EC12264_RS23240 or EC12264_RS24925
   MetaNetX MNXR80561

28. isoheptadecanoyl-cardiolipin synthase, EC 2.7.8.-
   2 Phosphatidylglycerol (15-methyl-hexadecanoyl, iso-C17) <=> cardiolipin (15-methyl-hexadecanoyl, iso-C17) + Glycerol  (cytosol)
   Genes: EC12264_RS24925 or EC12264_RS23240
   MetaNetX MNXR80556

29. Glycerol dehydrogenase, EC 1.1.1.6
   Glycerol + NAD+ => glycerone + H+ + NADH  (cytosol)
   Genes: (WP_000349590.1 or EC12264_RS09225 or EC12264_RS22345) or (EC12264_RS22345 or EC12264_RS09225 or WP_000349590.1)
   MetaNetX MNXR69172

30. Glycerol Kinase, EC 2.7.1.30
   ATP + Glycerol => ADP + Glycerol 3-phosphate + H+  (cytosol)
   Genes: WP_000136788.1 or EC12264_RS09335
   Rhea 21647; KEGG R00847; MetaNetX MNXR100348

31. glycerol-3-phosphate acyltransferase (C12:0), EC 2.3.1.15
   Dodecanoyl-ACP (n-C12:0ACP) + Glycerol 3-phosphate => 1-acyl-sn-glycerol 3-phosphate(2-) + acyl carrier protein  (cytosol)
   Genes: (EC12264_RS08730 or WP_001272799.1) or (EC12264_RS05635 and EC12264_RS14245)
   MetaNetX MNXR55513

32. 1-tetradecanoyl-sn-glycerol 3-phosphate O-acyltransferase (n-C12:0), EC 2.3.1.51
   1-acyl-sn-glycerol 3-phosphate(2-) + Dodecanoyl-ACP (n-C12:0ACP) => acyl carrier protein + 1,2-didodecanoyl-sn-glycerol 3-phosphate  (cytosol)
   Genes: WP_000965712.1 or EC12264_RS14070
   MetaNetX MNXR68311

33. CDP-diacylglycerol synthetase (n-C12:0), EC 2.7.7.41
   CTP + H+ + 1,2-didodecanoyl-sn-glycerol 3-phosphate => CDP-1,2-didodecanoylglycerol + Diphosphate  (cytosol)
   Genes: EC12264_RS01390 or EC12264_RS01995 or WP_000922446.1
   MetaNetX MNXR68647

34. CDP-Diacylglycerol pyrophostatase (n-C12:0), EC 3.6.1.26
   CDP-1,2-didodecanoylglycerol + H2O => CMP + 2 H+ + 1,2-didodecanoyl-sn-glycerol 3-phosphate  (cytosol)
   Genes: EC12264_RS09375 or WP_000708994.1
   MetaNetX MNXR68488

35. Phosphatidylglycerol synthase (n-C12:0), EC 2.7.8.5
   CDP-1,2-didodecanoylglycerol + Glycerol 3-phosphate => CMP + H+ + Phosphatidylglycerophosphate (didodecanoyl, n-C12:0)  (cytosol)
   Genes: EC12264_RS06220 or WP_001160187.1 or EC12264_RS02000
   MetaNetX MNXR69692

36. phosphatidylglycerol phosphate phosphatase (n-C14:0), EC 3.1.3.27
   H2O + Phosphatidylglycerophosphate (didodecanoyl, n-C12:0) => Phosphatidylglycerol (didodecanoyl, n-C12:0) + phosphate  (cytosol)
   Genes: (WP_000154049.1 or EC12264_RS21570) or (WP_001256538.1 or EC12264_RS02485)
   MetaNetX MNXR69680

37. Phosphatidylserine syntase (n-C12:0), EC 2.7.8.8
   CDP-1,2-didodecanoylglycerol + L-serine => CMP + H+ + phosphatidylserine (didodecanoyl, n-C12:0)  (cytosol)
   Genes: EC12264_RS02950
   MetaNetX MNXR69812

38. Phosphatidylserine decarboxylase (n-C12:0), EC 4.1.1.65
   H+ + phosphatidylserine (didodecanoyl, n-C12:0) => CO2 + phosphatidylethanolamine (didodecanoyl, n-C12:0)  (cytosol)
   Genes: EC12264_RS07665 or WP_000934910.1
   MetaNetX MNXR84034

39. Lysophospholipase L1 (2-acylglycerophosphotidate, n-C12:0), EC 3.1.1.5
   1-acyl-sn-glycerol 3-phosphate(2-) + H2O => laurate + Glycerol 3-phosphate + H+  (cytosol)
   Genes: EC12264_RS09855 or WP_000487654.1
   MetaNetX MNXR3269

40. glycerol-3-phosphate acyltransferase (C14:0), EC 2.3.1.15
   Glycerol 3-phosphate + Myristoyl-ACP (n-C14:0ACP) => 1-tetradecanoyl-sn-glycerol 3-phosphate + acyl carrier protein  (cytosol)
   Genes: (EC12264_RS08730 or WP_001272799.1) or (EC12264_RS14245 and EC12264_RS05635)
   MetaNetX MNXR69065

41. 1-tetradecanoyl-sn-glycerol 3-phosphate O-acyltransferase (n-C14:0), EC 2.3.1.51
   1-tetradecanoyl-sn-glycerol 3-phosphate + Myristoyl-ACP (n-C14:0ACP) => acyl carrier protein + 1,2-ditetradecanoyl-sn-glycerol 3-phosphate  (cytosol)
   Genes: WP_000965712.1 or EC12264_RS14070
   MetaNetX MNXR81582

42. Lysophospholipase L1 (2-acylglycerophosphotidate, n-C14:0), EC 3.1.1.5
   1-tetradecanoyl-sn-glycerol 3-phosphate + H2O => Glycerol 3-phosphate + H+ + tetradecanoate (n-C14:0)  (cytosol)
   Genes: WP_000487654.1 or EC12264_RS09855
   MetaNetX MNXR3270

43. glycerol-3-phosphate acyltransferase (C14:1), EC 2.3.1.15
   Glycerol 3-phosphate + cis-tetradec-7-enoyl-[acyl-carrier protein] (n-C14:1) => 1-tetradec-7-enoyl-sn-glycerol 3-phosphate + acyl carrier protein  (cytosol)
   Genes: (EC12264_RS08730 or WP_001272799.1) or (EC12264_RS05635 and EC12264_RS14245)
   MetaNetX MNXR69066

44. 1-tetradec-7-enoyl-sn-glycerol 3-phosphate O-acyltransferase (n-C14:1), EC 2.3.1.51
   1-tetradec-7-enoyl-sn-glycerol 3-phosphate + cis-tetradec-7-enoyl-[acyl-carrier protein] (n-C14:1) => acyl carrier protein + 1,2-ditetradec-7-enoyl-sn-glycerol 3-phosphate  (cytosol)
   Genes: WP_000965712.1 or EC12264_RS14070
   MetaNetX MNXR68313

45. CDP-diacylglycerol synthetase (n-C14:1), EC 2.7.7.41
   CTP + H+ + 1,2-ditetradec-7-enoyl-sn-glycerol 3-phosphate => CDP-1,2-ditetradec-7-enoylglycerol + Diphosphate  (cytosol)
   Genes: EC12264_RS01995 or EC12264_RS01390 or WP_000922446.1
   MetaNetX MNXR68649

46. CDP-Diacylglycerol pyrophostatase (n-C14:1), EC 3.6.1.26
   CDP-1,2-ditetradec-7-enoylglycerol + H2O => CMP + 2 H+ + 1,2-ditetradec-7-enoyl-sn-glycerol 3-phosphate  (cytosol)
   Genes: WP_000708994.1 or EC12264_RS09375
   MetaNetX MNXR68490

47. Phosphatidylglycerol synthase (n-C14:1), EC 2.7.8.5
   CDP-1,2-ditetradec-7-enoylglycerol + Glycerol 3-phosphate => CMP + H+ + Phosphatidylglycerophosphate (ditetradec-7-enoyl, n-C14:1)  (cytosol)
   Genes: EC12264_RS06220 or WP_001160187.1 or EC12264_RS02000
   MetaNetX MNXR69694

48. phosphatidylglycerol phosphate phosphatase (n-C14:1), EC 3.1.3.27
   H2O + Phosphatidylglycerophosphate (ditetradec-7-enoyl, n-C14:1) => Phosphatidylglycerol (ditetradec-7-enoyl, n-C14:1) + phosphate  (cytosol)
   Genes: (WP_000154049.1 or EC12264_RS21570) or (WP_001256538.1 or EC12264_RS02485)
   MetaNetX MNXR94244

49. Phosphatidylserine syntase (n-C14:1), EC 2.7.8.8
   CDP-1,2-ditetradec-7-enoylglycerol + L-serine => CMP + H+ + phosphatidylserine (ditetradec-7-enoyl, n-C14:1)  (cytosol)
   Genes: EC12264_RS02950
   MetaNetX MNXR69814

50. Phosphatidylserine decarboxylase (n-C14:1), EC 4.1.1.65
   H+ + phosphatidylserine (ditetradec-7-enoyl, n-C14:1) => CO2 + phosphatidylethanolamine (ditetradec-7-enoyl, n-C14:1)  (cytosol)
   Genes: EC12264_RS07665 or WP_000934910.1
   MetaNetX MNXR94266

51. Lysophospholipase L1 (2-acylglycerophosphotidate, n-C14:1), EC 3.1.1.5
   1-tetradec-7-enoyl-sn-glycerol 3-phosphate + H2O => Glycerol 3-phosphate + H+ + tetradecenoate (n-C14:1)  (cytosol)
   Genes: WP_000487654.1 or EC12264_RS09855
   MetaNetX MNXR69333

52. glycerol-3-phosphate acyltransferase (C16:0), EC 2.3.1.15
   Glycerol 3-phosphate + Palmitoyl-ACP (n-C16:0ACP) => 1-hexadecanoyl-sn-glycerol 3-phosphate + acyl carrier protein  (cytosol)
   Genes: (WP_001272799.1 or EC12264_RS08730) or (EC12264_RS05635 and EC12264_RS14245)
   MetaNetX MNXR69067

53. palmitoyl-1-acylglycerol-3-phosphate O-acyltransferase, EC 2.3.1.51
   1-hexadecanoyl-sn-glycerol 3-phosphate + Palmitoyl-CoA (n-C16:0CoA) => CoA + 1,2-dihexadecanoyl-sn-glycerol 3-phosphate  (cytosol)
   Genes: EC12264_RS14070 or WP_000965712.1
   MetaNetX MNXR94332

54. CDP-diacylglycerol synthetase (n-C16:0), EC 2.7.7.41
   CTP + H+ + 1,2-dihexadecanoyl-sn-glycerol 3-phosphate => CDP-1,2-dihexadecanoylglycerol + Diphosphate  (cytosol)
   Genes: WP_000922446.1 or EC12264_RS01995 or EC12264_RS01390
   MetaNetX MNXR82153

55. CDP-Diacylglycerol pyrophostatase (n-C16:0), EC 3.6.1.26
   CDP-1,2-dihexadecanoylglycerol + H2O => CMP + 2 H+ + 1,2-dihexadecanoyl-sn-glycerol 3-phosphate  (cytosol)
   Genes: WP_000708994.1 or EC12264_RS09375
   MetaNetX MNXR81885

56. Phosphatidylglycerol synthase (n-C16:0), EC 2.7.8.5
   CDP-1,2-dihexadecanoylglycerol + Glycerol 3-phosphate => CMP + H+ + Phosphatidylglycerophosphate (dihexadecanoyl, n-C16:0)  (cytosol)
   Genes: EC12264_RS06220 or EC12264_RS02000 or WP_001160187.1
   MetaNetX MNXR69695

57. phosphatidylglycerol phosphate phosphatase (n-C16:0), EC 3.1.3.27
   H2O + Phosphatidylglycerophosphate (dihexadecanoyl, n-C16:0) => Phosphatidylglycerol (dihexadecanoyl, n-C16:0) + phosphate  (cytosol)
   Genes: (WP_000154049.1 or EC12264_RS21570) or (WP_001256538.1 or EC12264_RS02485)
   MetaNetX MNXR69683

58. Phosphatidylserine syntase (n-C16:0), EC 2.7.8.8
   CDP-1,2-dihexadecanoylglycerol + L-serine => CMP + H+ + phosphatidylserine (dihexadecanoyl, n-C16:0)  (cytosol)
   Genes: EC12264_RS02950
   MetaNetX MNXR69815

59. Phosphatidylserine decarboxylase (n-C16:0), EC 4.1.1.65
   H+ + phosphatidylserine (dihexadecanoyl, n-C16:0) => CO2 + phosphatidylethanolamine (dihexadecanoyl, n-C16:0)  (cytosol)
   Genes: WP_000934910.1 or EC12264_RS07665
   MetaNetX MNXR69804

60. 1-hexadecanoyl-sn-glycerol 3-phosphate O-acyltransferase (n-C16:0), EC 2.3.1.51
   1-hexadecanoyl-sn-glycerol 3-phosphate + Palmitoyl-ACP (n-C16:0ACP) => acyl carrier protein + 1,2-dihexadecanoyl-sn-glycerol 3-phosphate  (cytosol)
   Genes: WP_000965712.1 or EC12264_RS14070
   MetaNetX MNXR81583

61. Lysophospholipase L1 (2-acylglycerophosphotidate, n-C16:0), EC 3.1.1.5
   1-hexadecanoyl-sn-glycerol 3-phosphate + H2O => Glycerol 3-phosphate + H+ + Hexadecanoate (n-C16:0)  (cytosol)
   Genes: EC12264_RS09855 or WP_000487654.1
   MetaNetX MNXR69334

62. glycerol-3-phosphate acyltransferase (C16:1), EC 2.3.1.15
   Glycerol 3-phosphate + cis-hexadec-9-enoyl-[acyl-carrier protein] (n-C16:1) => 1-hexadec-9-enoyl-sn-glycerol 3-phosphate + acyl carrier protein  (cytosol)
   Genes: (EC12264_RS08730 or WP_001272799.1) or (EC12264_RS05635 and EC12264_RS14245)
   MetaNetX MNXR82925

63. 1-hexadec-7-enoyl-sn-glycerol 3-phosphate O-acyltransferase (n-C16:1), EC 2.3.1.51
   1-hexadec-9-enoyl-sn-glycerol 3-phosphate + cis-hexadec-9-enoyl-[acyl-carrier protein] (n-C16:1) => acyl carrier protein + 1,2-dihexadec-9-enoyl-sn-glycerol 3-phosphate  (cytosol)
   Genes: EC12264_RS14070 or WP_000965712.1
   MetaNetX MNXR81585

64. CDP-diacylglycerol synthetase (n-C16:1), EC 2.7.7.41
   CTP + H+ + 1,2-dihexadec-9-enoyl-sn-glycerol 3-phosphate => CDP-1,2-dihexadec-9-enoylglycerol + Diphosphate  (cytosol)
   Genes: EC12264_RS01390 or EC12264_RS01995 or WP_000922446.1
   MetaNetX MNXR68652

65. CDP-Diacylglycerol pyrophostatase (n-C16:1), EC 3.6.1.26
   CDP-1,2-dihexadec-9-enoylglycerol + H2O => CMP + 2 H+ + 1,2-dihexadec-9-enoyl-sn-glycerol 3-phosphate  (cytosol)
   Genes: EC12264_RS09375 or WP_000708994.1
   MetaNetX MNXR68493

66. Phosphatidylglycerol synthase (n-C16:1), EC 2.7.8.5
   CDP-1,2-dihexadec-9-enoylglycerol + Glycerol 3-phosphate => CMP + H+ + Phosphatidylglycerophosphate (dihexadec-9-enoyl, n-C16:1)  (cytosol)
   Genes: EC12264_RS06220 or WP_001160187.1 or EC12264_RS02000
   MetaNetX MNXR69697

67. phosphatidylglycerol phosphate phosphatase (n-C16:1), EC 3.1.3.27
   H2O + Phosphatidylglycerophosphate (dihexadec-9-enoyl, n-C16:1) => Phosphatidylglycerol (dihexadec-9-enoyl, n-C16:1) + phosphate  (cytosol)
   Genes: (WP_000154049.1 or EC12264_RS21570) or (WP_001256538.1 or EC12264_RS02485)
   MetaNetX MNXR69685

68. Phosphatidylserine syntase (n-C16:1), EC 2.7.8.8
   CDP-1,2-dihexadec-9-enoylglycerol + L-serine => CMP + H+ + phosphatidylserine (dihexadec-9-enoyl, n-C16:1)  (cytosol)
   Genes: EC12264_RS02950
   MetaNetX MNXR69816

69. Phosphatidylserine decarboxylase (n-C16:1), EC 4.1.1.65
   H+ + phosphatidylserine (dihexadec-9-enoyl, n-C16:1) => CO2 + phosphatidylethanolamine (dihexadec-9enoyl, n-C16:1)  (cytosol)
   Genes: EC12264_RS07665 or WP_000934910.1
   MetaNetX MNXR84036

70. Lysophospholipase L1 (2-acylglycerophosphotidate, n-C16:1), EC 3.1.1.5
   1-hexadec-9-enoyl-sn-glycerol 3-phosphate + H2O => Glycerol 3-phosphate + H+ + Hexadecenoate (n-C16:1)  (cytosol)
   Genes: EC12264_RS09855 or WP_000487654.1
   MetaNetX MNXR80380

71. glycerol-3-phosphate acyltransferase (C18:0), EC 2.3.1.15
   Glycerol 3-phosphate + Octadecanoyl-ACP (n-C18:0ACP) => 1-octadecanoyl-sn-glycerol 3-phosphate + acyl carrier protein  (cytosol)
   Genes: (EC12264_RS08730 or WP_001272799.1) or (EC12264_RS05635 and EC12264_RS14245)
   MetaNetX MNXR82926

72. stearoyl-1-acylglycerol-3-phosphate O-acyltransferase, EC 2.3.1.51
   1-octadecanoyl-sn-glycerol 3-phosphate + Stearoyl-CoA (n-C18:0CoA) => CoA + 1,2-dioctadecanoyl-sn-glycerol 3-phosphate  (cytosol)
   Genes: WP_000965712.1 or EC12264_RS14070
   MetaNetX MNXR94334

73. CDP-diacylglycerol synthetase (n-C18:0), EC 2.7.7.41
   CTP + H+ + 1,2-dioctadecanoyl-sn-glycerol 3-phosphate => CDP-1,2-dioctadecanoylglycerol + Diphosphate  (cytosol)
   Genes: WP_000922446.1 or EC12264_RS01390 or EC12264_RS01995
   MetaNetX MNXR82154

74. CDP-Diacylglycerol pyrophostatase (n-C18:0), EC 3.6.1.26
   CDP-1,2-dioctadecanoylglycerol + H2O => CMP + 2 H+ + 1,2-dioctadecanoyl-sn-glycerol 3-phosphate  (cytosol)
   Genes: WP_000708994.1 or EC12264_RS09375
   MetaNetX MNXR81886

75. Phosphatidylglycerol synthase (n-C18:0), EC 2.7.8.5
   CDP-1,2-dioctadecanoylglycerol + Glycerol 3-phosphate => CMP + H+ + Phosphatidylglycerophosphate (dioctadecanoyl, n-C18:0)  (cytosol)
   Genes: EC12264_RS06220 or WP_001160187.1 or EC12264_RS02000
   MetaNetX MNXR69698

76. phosphatidylglycerol phosphate phosphatase (n-C18:0), EC 3.1.3.27
   H2O + Phosphatidylglycerophosphate (dioctadecanoyl, n-C18:0) => Phosphatidylglycerol (dioctadecanoyl, n-C18:0) + phosphate  (cytosol)
   Genes: (WP_000154049.1 or EC12264_RS21570) or (WP_001256538.1 or EC12264_RS02485)
   MetaNetX MNXR69686

77. Phosphatidylserine syntase (n-C18:0), EC 2.7.8.8
   CDP-1,2-dioctadecanoylglycerol + L-serine => CMP + H+ + phosphatidylserine (dioctadecanoyl, n-C18:0)  (cytosol)
   Genes: EC12264_RS02950
   MetaNetX MNXR69817

78. Phosphatidylserine decarboxylase (n-C18:0), EC 4.1.1.65
   H+ + phosphatidylserine (dioctadecanoyl, n-C18:0) => CO2 + phosphatidylethanolamine (dioctadecanoyl, n-C18:0)  (cytosol)
   Genes: WP_000934910.1 or EC12264_RS07665
   MetaNetX MNXR69806

79. 1-octadecanoyl-sn-glycerol 3-phosphate O-acyltransferase (n-C18:0), EC 2.3.1.51
   1-octadecanoyl-sn-glycerol 3-phosphate + Octadecanoyl-ACP (n-C18:0ACP) => acyl carrier protein + 1,2-dioctadecanoyl-sn-glycerol 3-phosphate  (cytosol)
   Genes: EC12264_RS14070 or WP_000965712.1
   MetaNetX MNXR81586

80. Lysophospholipase L1 (2-acylglycerophosphotidate, n-C18:0), EC 3.1.1.5
   1-octadecanoyl-sn-glycerol 3-phosphate + H2O => Glycerol 3-phosphate + H+ + octadecanoate (n-C18:0)  (cytosol)
   Genes: WP_000487654.1 or EC12264_RS09855
   MetaNetX MNXR69336

81. glycerol-3-phosphate acyltransferase (C18:1), EC 2.3.1.15
   Glycerol 3-phosphate + cis-octadec-11-enoyl-[acyl-carrier protein] (n-C18:1) => 1-octadec-11-enoyl-sn-glycerol 3-phosphate + acyl carrier protein  (cytosol)
   Genes: (WP_001272799.1 or EC12264_RS08730) or (EC12264_RS05635 and EC12264_RS14245)
   MetaNetX MNXR82928

82. 1-octadec-7-enoyl-sn-glycerol 3-phosphate O-acyltransferase (n-C18:1), EC 2.3.1.51
   1-octadec-11-enoyl-sn-glycerol 3-phosphate + cis-octadec-11-enoyl-[acyl-carrier protein] (n-C18:1) => acyl carrier protein + 1,2-dioctadec-11-enoyl-sn-glycerol 3-phosphate  (cytosol)
   Genes: EC12264_RS14070 or WP_000965712.1
   MetaNetX MNXR81588

83. CDP-diacylglycerol synthetase (n-C18:1), EC 2.7.7.41
   CTP + H+ + 1,2-dioctadec-11-enoyl-sn-glycerol 3-phosphate => CDP-1,2-dioctadec-11-enoylglycerol + Diphosphate  (cytosol)
   Genes: WP_000922446.1 or EC12264_RS01995 or EC12264_RS01390
   MetaNetX MNXR68654

84. CDP-Diacylglycerol pyrophostatase (n-C18:1), EC 3.6.1.26
   CDP-1,2-dioctadec-11-enoylglycerol + H2O => CMP + 2 H+ + 1,2-dioctadec-11-enoyl-sn-glycerol 3-phosphate  (cytosol)
   Genes: WP_000708994.1 or EC12264_RS09375
   MetaNetX MNXR68495

85. Phosphatidylglycerol synthase (n-C18:1), EC 2.7.8.5
   CDP-1,2-dioctadec-11-enoylglycerol + Glycerol 3-phosphate => CMP + H+ + Phosphatidylglycerophosphate (dioctadec-11-enoyl, n-C18:1)  (cytosol)
   Genes: EC12264_RS06220 or EC12264_RS02000 or WP_001160187.1
   MetaNetX MNXR69699

86. phosphatidylglycerol phosphate phosphatase (n-C18:1), EC 3.1.3.27
   H2O + Phosphatidylglycerophosphate (dioctadec-11-enoyl, n-C18:1) => Phosphatidylglycerol (dioctadec-11-enoyl, n-C18:1) + phosphate  (cytosol)
   Genes: (WP_000154049.1 or EC12264_RS21570) or (WP_001256538.1 or EC12264_RS02485)
   MetaNetX MNXR69687

87. Phosphatidylserine syntase (n-C18:1), EC 2.7.8.8
   CDP-1,2-dioctadec-11-enoylglycerol + L-serine => CMP + H+ + phosphatidylserine (dioctadec-11-enoyl, n-C18:1)  (cytosol)
   Genes: EC12264_RS02950
   MetaNetX MNXR69818

88. Phosphatidylserine decarboxylase (n-C18:1), EC 4.1.1.65
   H+ + phosphatidylserine (dioctadec-11-enoyl, n-C18:1) => CO2 + phosphatidylethanolamine (dioctadec-11-enoyl, n-C18:1)  (cytosol)
   Genes: EC12264_RS07665 or WP_000934910.1
   MetaNetX MNXR69807

89. Lysophospholipase L1 (2-acylglycerophosphotidate, n-C18:1), EC 3.1.1.5
   1-octadec-11-enoyl-sn-glycerol 3-phosphate + H2O => Glycerol 3-phosphate + H+ + octadecenoate (n-C18:1)  (cytosol)
   Genes: WP_000487654.1 or EC12264_RS09855
   MetaNetX MNXR69337

90. anteisopentadecanoyl-glycerol-3-phosphate O-acyltransferase, EC 2.3.1.15
   fa4coa,Anteiso-C15:0 CoA Anteisopentadecanoyl-CoA + Glycerol 3-phosphate + H+ => 1-anteisopentadecanoyl-sn-glycerol 3-phosphate (12-methyl-tetradecanoyl, anteiso-C15) + CoA  (cytosol)
   Genes: (WP_001272799.1 or EC12264_RS08730) or (EC12264_RS14245 and EC12264_RS05635)
   MetaNetX MNXR28666

91. anteisopentadecanoyl-1-acylglycerol-3-phosphate O-acyltransferase, EC 2.3.1.51
   1-anteisopentadecanoyl-sn-glycerol 3-phosphate (12-methyl-tetradecanoyl, anteiso-C15) + fa4coa,Anteiso-C15:0 CoA Anteisopentadecanoyl-CoA => CoA + H+ + 1,2-dianteisopentadecanoyl-sn-glycerol 3-phosphate (12-methyl-tetradecanoyl, anteiso-C15)  (cytosol)
   Genes: EC12264_RS14070 or WP_000965712.1
   MetaNetX MNXR28675

92. anteisopentadecanoyl-phosphatidate cytidylyltransferase, EC 2.7.7.41
   CTP + H+ + 1,2-dianteisopentadecanoyl-sn-glycerol 3-phosphate (12-methyl-tetradecanoyl, anteiso-C15) => CDP-1,2-dianteisopentadecanoylglycerol (12-methyl-tetradecanoyl, anteiso-C15) + Diphosphate  (cytosol)
   Genes: WP_000922446.1 or EC12264_RS01390 or EC12264_RS01995
   MetaNetX MNXR80505

93. anteisopentadecanoyl-CDPdiacylglycerolsn-glycerol-3-phosphate 3-phosphatidyltransferase, EC 2.7.8.5
   CDP-1,2-dianteisopentadecanoylglycerol (12-methyl-tetradecanoyl, anteiso-C15) + Glycerol 3-phosphate => CMP + H+ + Phosphatidylglycerophosphate (12-methyl-tetradecanoyl, anteiso-C15)  (cytosol)
   Genes: EC12264_RS06220 or WP_001160187.1 or EC12264_RS02000
   MetaNetX MNXR28720

94. anteisopentadecanoyl-Phosphatidylglycerophosphate phosphohydrolase, EC 3.1.3.27
   H2O + Phosphatidylglycerophosphate (12-methyl-tetradecanoyl, anteiso-C15) => Phosphatidylglycerol (12-methyl-tetradecanoyl, anteiso-C15) + phosphate  (cytosol)
   Genes: (WP_000154049.1 or EC12264_RS21570) or (EC12264_RS02485 or WP_001256538.1)
   MetaNetX MNXR28726

95. anteisopentadecanoyl-CDPdiacylglycerol-serine O-phosphatidyltransferase, EC 2.7.8.8
   CDP-1,2-dianteisopentadecanoylglycerol (12-methyl-tetradecanoyl, anteiso-C15) + L-serine => CMP + H+ + Phosphatidylserine (12-methyl-tetradecanoyl, anteiso-C15)  (cytosol)
   Genes: EC12264_RS02950
   MetaNetX MNXR28687

96. anteisopentadecanoyl-phosphatidylserine decarboxylase, EC 4.1.1.65
   H+ + Phosphatidylserine (12-methyl-tetradecanoyl, anteiso-C15) => CO2 + Phosphatidylethanolamine (12-methyl-tetradecanoyl, anteiso-C15)  (cytosol)
   Genes: WP_000934910.1 or EC12264_RS07665
   MetaNetX MNXR28693

97. anteisoheptadecanoyl-glycerol-3-phosphate O-acyltransferase, EC 2.3.1.15
   fa12coa,Anteiso-C17:0 CoA Anteisoheptadecanoyl-CoA + Glycerol 3-phosphate => 1-anteisoheptadecanoyl-sn-glycerol 3-phosphate (14-methyl-hexadecanoyl, anteiso-C17) + CoA  (cytosol)
   Genes: (EC12264_RS08730 or WP_001272799.1) or (EC12264_RS05635 and EC12264_RS14245)
   MetaNetX MNXR28663

98. anteisoheptadecanoyl-1-acylglycerol-3-phosphate O-acyltransferase, EC 2.3.1.51
   1-anteisoheptadecanoyl-sn-glycerol 3-phosphate (14-methyl-hexadecanoyl, anteiso-C17) + fa12coa,Anteiso-C17:0 CoA Anteisoheptadecanoyl-CoA => CoA + 1,2-dianteisoheptadecanoyl-sn-glycerol 3-phosphate (14-methyl-hexadecanoyl, anteiso-C17)  (cytosol)
   Genes: WP_000965712.1 or EC12264_RS14070
   MetaNetX MNXR28671

99. anteisoheptadecanoyl-phosphatidate cytidylyltransferase, EC 2.7.7.41
   CTP + H+ + 1,2-dianteisoheptadecanoyl-sn-glycerol 3-phosphate (14-methyl-hexadecanoyl, anteiso-C17) => CDP-1,2-dianteisoheptadecanoylglycerol (14-methyl-hexadecanoyl, anteiso-C17) + Diphosphate  (cytosol)
   Genes: EC12264_RS01995 or EC12264_RS01390 or WP_000922446.1
   MetaNetX MNXR80502

100. anteisoheptadecanoyl-CDPdiacylglycerolsn-glycerol-3-phosphate 3-phosphatidyltransferase, EC 2.7.8.5
   CDP-1,2-dianteisoheptadecanoylglycerol (14-methyl-hexadecanoyl, anteiso-C17) + Glycerol 3-phosphate => CMP + H+ + Phosphatidylglycerophosphate (14-methyl-hexadecanoyl, anteiso-C17)  (cytosol)
   Genes: WP_001160187.1 or EC12264_RS02000 or EC12264_RS06220
   MetaNetX MNXR28717

101. anteisoheptadecanoyl-Phosphatidylglycerophosphate phosphohydrolase, EC 3.1.3.27
   H2O + Phosphatidylglycerophosphate (14-methyl-hexadecanoyl, anteiso-C17) => Phosphatidylglycerol (14-methyl-hexadecanoyl, anteiso-C17) + phosphate  (cytosol)
   Genes: (WP_000154049.1 or EC12264_RS21570) or (EC12264_RS02485 or WP_001256538.1)
   MetaNetX MNXR28723

102. anteisoheptadecanoyl-CDPdiacylglycerol-serine O-phosphatidyltransferase, EC 2.7.8.8
   CDP-1,2-dianteisoheptadecanoylglycerol (14-methyl-hexadecanoyl, anteiso-C17) + L-serine => CMP + H+ + Phosphatidylserine (14-methyl-hexadecanoyl, anteiso-C17)  (cytosol)
   Genes: EC12264_RS02950
   MetaNetX MNXR28684

103. anteisoheptadecanoyl-phosphatidylserine decarboxylase, EC 4.1.1.65
   H+ + Phosphatidylserine (14-methyl-hexadecanoyl, anteiso-C17) => CO2 + Phosphatidylethanolamine (14-methyl-hexadecanoyl, anteiso-C17)  (cytosol)
   Genes: WP_000934910.1 or EC12264_RS07665
   MetaNetX MNXR28690